BiGGr 562_33453: Pyruvate metabolism
Organism: Escherichia coli (genome 562.33453)
9 reactions and 23 genes.
The model file names no subsystems; reactions are grouped by the subsystem or pathway that their identifiers have in BiGG, VMH, KEGG or MetaCyc, so a group may be only a fragment of its pathway.

1. acetate kinase (ACKr), EC 2.7.2.1, 2.7.2.15
   acetate + ATP(4-) <=> acetyl phosphate(2-) + ADP(3-)  (cytosol)
   Genes: JLAILGFM_01505 or JLAILGFM_02006 or JLAILGFM_00605
   Rhea 11352

2. phosphotransacetylase (PTAr), EC 2.3.1.8
   acetyl-CoA(4-) + phosphate <=> acetyl phosphate(2-) + coenzyme A(4-)  (cytosol)
   Genes: JLAILGFM_01504 or JLAILGFM_01370
   Rhea 19521

3. acetaldehyde dehydrogenase (acetylating) (ACALD), EC 1.2.1.10
   acetaldehyde + coenzyme A(4-) + NAD(1-) <=> acetyl-CoA(4-) + hydron + NADH(2-)  (cytosol)
   Genes: JLAILGFM_02590
   Rhea 23288

4. alcohol dehydrogenase (ethanol) (ALCD2x), EC 1.1.1.1, 1.1.1.71
   ethanol + NAD(1-) <=> acetaldehyde + hydron + NADH(2-)  (cytosol)
   Genes: JLAILGFM_02590 or JLAILGFM_02327
   Rhea 25290

5. oxaloacetate decarboxylase (OAADC), EC 1.1.1.38, 1.1.1.40, 4.1.1.3
   hydron + oxaloacetate(2-) => CO2 + pyruvate  (cytosol)
   Genes: JLAILGFM_02005
   Rhea 15641

6. pyruvate formate lyase (PFL), EC 2.3.1.54
   coenzyme A(4-) + pyruvate => acetyl-CoA(4-) + formate  (cytosol)
   Genes: (JLAILGFM_02974 and JLAILGFM_02973) or (JLAILGFM_02974 and JLAILGFM_00606) or (JLAILGFM_04427 and JLAILGFM_04426) or (JLAILGFM_02974 and JLAILGFM_02973 and JLAILGFM_01208)
   Rhea 11844

7. Formate-hydrogen lyase (FHL)
   formate + hydron => CO2 + dihydrogen  (cytosol)
   Genes: JLAILGFM_04273 and JLAILGFM_01084 and JLAILGFM_01083 and JLAILGFM_01082 and JLAILGFM_01086 and JLAILGFM_01085 and JLAILGFM_01087
   Rhea 27610 Closed in the default model.

8. D-lactate dehydrogenase (LDH_D), EC 1.1.1.28
   (R)-lactate + NAD(1-) <=> hydron + NADH(2-) + pyruvate  (cytosol)
   Genes: JLAILGFM_02402
   Rhea 16369

9. acetyl-CoA synthetase (ACS), EC 6.2.1.1
   acetate + ATP(4-) + coenzyme A(4-) => acetyl-CoA(4-) + adenosine 5'-monophosphate(2-) + diphosphate(3-)  (cytosol)
   Genes: JLAILGFM_04289
   Rhea 23176

Genes: JLAILGFM_02590, JLAILGFM_04289, JLAILGFM_02974, JLAILGFM_02973, JLAILGFM_00606, JLAILGFM_04427, JLAILGFM_04426, JLAILGFM_01208, JLAILGFM_01504, JLAILGFM_01370, JLAILGFM_01505, JLAILGFM_02006, JLAILGFM_00605, JLAILGFM_02327, JLAILGFM_02005, JLAILGFM_04273, JLAILGFM_01084, JLAILGFM_01083, JLAILGFM_01082, JLAILGFM_01086, JLAILGFM_01085, JLAILGFM_01087, JLAILGFM_02402